Metabolic pathways - Janibacter melonis (part 3 of 7)
KEGG pathway jme01100
Organism: Janibacter melonis (Prokaryotes > Bacteria > Actinomycetota > Janibacter)
The steps and any description are KEGG's general ones. This genome's genes are matched to them by orthology.

## Arginine biosynthesis, ornithine => arginine (module M00844, complete in this genome)
(3) N-(L-Arginino)succinate <=> L-Arginine + Fumarate. N-(L-Arginino)succinate <=> Fumarate + L-Arginine (R01086, EC 4.3.2.1). Catalysed by argininosuccinate lyase: argH (EEW87_006235).

## GDP-Man biosynthesis, Fru-6P => GDP-Man (module M01000, complete in this genome)
(1) D-Fructose 6-phosphate <=> D-Mannose 6-phosphate. D-Mannose 6-phosphate <=> D-Fructose 6-phosphate (R00772, EC 5.3.1.8). Catalysed by mannose-6-phosphate isomerase: manA (EEW87_008960).
(2) D-Mannose 6-phosphate <=> D-Mannose 1-phosphate (R01818, EC 5.4.2.8). Catalysed by phosphomannomutase: EEW87_003675, EEW87_004005.
(3) D-Mannose 1-phosphate <=> GDP-mannose. GTP + D-Mannose 1-phosphate <=> Diphosphate + GDP-mannose (R00885, EC 2.7.7.13). Catalysed by mannose-1-phosphate guanylyltransferase: EEW87_006750; mannose-1-phosphate guanylyltransferase: EEW87_003605.

## Cysteine biosynthesis, serine => cysteine (module M00021, complete in this genome)
(1) L-Serine <=> O-Acetyl-L-serine. L-Serine + Acetyl-CoA <=> O-Acetyl-L-serine + CoA (R00586, EC 2.3.1.30). Catalysed by serine O-acetyltransferase: cysE (EEW87_001615).
(2) O-Acetyl-L-serine + Hydrogen sulfide <=> L-Cysteine. O-Acetyl-L-serine + Hydrogen sulfide <=> L-Cysteine + Acetate (R00897, EC 2.5.1.47). Catalysed by cysteine synthase: cysK (EEW87_001610).

## Proline degradation, proline => glutamate (module M00970, complete in this genome)
(1) L-Proline <=> (S)-1-Pyrroline-5-carboxylate. L-Proline + Quinone <=> (S)-1-Pyrroline-5-carboxylate + Hydroquinone (R01253, EC 1.5.5.2). Catalysed by proline dehydrogenase: EEW87_002840; RHH-type transcriptional regulator, proline utilization regulon repressor / proline dehydrogenase / delta 1-pyrroline-5-carboxylate dehydrogenase: EEW87_010185.
(2) (S)-1-Pyrroline-5-carboxylate <=> L-Glutamate 5-semialdehyde. L-Glutamate 5-semialdehyde <=> (S)-1-Pyrroline-5-carboxylate + H2O (R03314). Non-enzymatic.
(3) L-Glutamate 5-semialdehyde <=> L-Glutamate. L-Glutamate 5-semialdehyde + NADP+ + H2O <=> L-Glutamate + NADPH + H+ (R13148, EC 1.2.1.88). Catalysed by RHH-type transcriptional regulator, proline utilization regulon repressor / proline dehydrogenase / delta 1-pyrroline-5-carboxylate dehydrogenase: EEW87_010185.

## beta-Oxidation (module M00087, partly present)
(1) Palmitoyl-CoA <=> trans-Hexadec-2-enoyl-CoA. Palmitoyl-CoA + FAD <=> trans-Hexadec-2-enoyl-CoA + FADH2 (R01279, EC 1.3.3.6, 1.3.8.7). Catalysed by acyl-CoA oxidase: EEW87_007960; acyl-CoA dehydrogenase: EEW87_001785, EEW87_012115, EEW87_012170.
(2) trans-Hexadec-2-enoyl-CoA <=> (S)-3-Hydroxyhexadecanoyl-CoA. (S)-3-Hydroxyhexadecanoyl-CoA <=> trans-Hexadec-2-enoyl-CoA + H2O (R04738, EC 4.2.1.17). Catalysed by enoyl-CoA hydratase: EEW87_010405.
(3) (S)-3-Hydroxyhexadecanoyl-CoA <=> 3-Oxopalmitoyl-CoA. Reaction R04737. No gene is listed for this step.
(4) 3-Oxopalmitoyl-CoA <=> Tetradecanoyl-CoA + Acetyl-CoA. Tetradecanoyl-CoA + Acetyl-CoA <=> CoA + 3-Oxopalmitoyl-CoA (R03991, EC 2.3.1.16). Catalysed by acetyl-CoA acyltransferase: EEW87_012100, EEW87_008250.
(5) Tetradecanoyl-CoA <=> trans-Tetradec-2-enoyl-CoA. Tetradecanoyl-CoA + FAD <=> trans-Tetradec-2-enoyl-CoA + FADH2 (R03990, EC 1.3.3.6, 1.3.8.7). Catalysed by acyl-CoA oxidase: EEW87_007960; acyl-CoA dehydrogenase: EEW87_001785, EEW87_012115, EEW87_012170.
(6) trans-Tetradec-2-enoyl-CoA <=> (S)-3-Hydroxytetradecanoyl-CoA. (S)-3-Hydroxytetradecanoyl-CoA <=> trans-Tetradec-2-enoyl-CoA + H2O (R04740, EC 4.2.1.17). Catalysed by enoyl-CoA hydratase: EEW87_010405.
(7) (S)-3-Hydroxytetradecanoyl-CoA <=> 3-Oxotetradecanoyl-CoA. Reaction R04739. No gene is listed for this step.
(8) 3-Oxotetradecanoyl-CoA <=> Lauroyl-CoA + Acetyl-CoA. Lauroyl-CoA + Acetyl-CoA <=> CoA + 3-Oxotetradecanoyl-CoA (R03858, EC 2.3.1.16). Catalysed by acetyl-CoA acyltransferase: EEW87_012100, EEW87_008250.
(9) Lauroyl-CoA <=> 2-trans-Dodecenoyl-CoA. Lauroyl-CoA + FAD <=> 2-trans-Dodecenoyl-CoA + FADH2 (R03857, EC 1.3.3.6, 1.3.8.7). Catalysed by acyl-CoA oxidase: EEW87_007960; acyl-CoA dehydrogenase: EEW87_001785, EEW87_012115, EEW87_012170.
(10) 2-trans-Dodecenoyl-CoA <=> (S)-3-Hydroxydodecanoyl-CoA. (S)-3-Hydroxydodecanoyl-CoA <=> 2-trans-Dodecenoyl-CoA + H2O (R04170, EC 4.2.1.17). Catalysed by enoyl-CoA hydratase: EEW87_010405.
(11) (S)-3-Hydroxydodecanoyl-CoA <=> 3-Oxododecanoyl-CoA. Reaction R04741. No gene is listed for this step.
(12) 3-Oxododecanoyl-CoA <=> Decanoyl-CoA + Acetyl-CoA. Decanoyl-CoA + Acetyl-CoA <=> CoA + 3-Oxododecanoyl-CoA (R04742, EC 2.3.1.16). Catalysed by acetyl-CoA acyltransferase: EEW87_012100, EEW87_008250.
(13) Decanoyl-CoA <=> trans-Dec-2-enoyl-CoA. Decanoyl-CoA + FAD <=> trans-Dec-2-enoyl-CoA + FADH2 (R04754, EC 1.3.3.6, 1.3.8.7). Catalysed by acyl-CoA oxidase: EEW87_007960; acyl-CoA dehydrogenase: EEW87_001785, EEW87_012115, EEW87_012170.
(14) trans-Dec-2-enoyl-CoA <=> (S)-Hydroxydecanoyl-CoA. (S)-Hydroxydecanoyl-CoA <=> trans-Dec-2-enoyl-CoA + H2O (R04744, EC 4.2.1.17). Catalysed by enoyl-CoA hydratase: EEW87_010405.
(15) (S)-Hydroxydecanoyl-CoA <=> 3-Oxodecanoyl-CoA. Reaction R04743. No gene is listed for this step.
(16) 3-Oxodecanoyl-CoA <=> Octanoyl-CoA + Acetyl-CoA. Octanoyl-CoA + Acetyl-CoA <=> CoA + 3-Oxodecanoyl-CoA (R03778, EC 2.3.1.16). Catalysed by acetyl-CoA acyltransferase: EEW87_012100, EEW87_008250.
(17) Octanoyl-CoA <=> trans-Oct-2-enoyl-CoA. Octanoyl-CoA + FAD <=> trans-Oct-2-enoyl-CoA + FADH2 (R03777, EC 1.3.3.6, 1.3.8.7). Catalysed by acyl-CoA oxidase: EEW87_007960; acyl-CoA dehydrogenase: EEW87_001785, EEW87_012115, EEW87_012170.
(18) trans-Oct-2-enoyl-CoA <=> (S)-3-Hydroxyoctanoyl-CoA. (S)-3-Hydroxyoctanoyl-CoA <=> trans-Oct-2-enoyl-CoA + H2O (R04746, EC 4.2.1.17). Catalysed by enoyl-CoA hydratase: EEW87_010405.
(19) (S)-3-Hydroxyoctanoyl-CoA <=> 3-Oxooctanoyl-CoA. Reaction R04745. No gene is listed for this step.
(20) 3-Oxooctanoyl-CoA <=> Hexanoyl-CoA + Acetyl-CoA. Hexanoyl-CoA + Acetyl-CoA <=> CoA + 3-Oxooctanoyl-CoA (R04747, EC 2.3.1.16). Catalysed by acetyl-CoA acyltransferase: EEW87_012100, EEW87_008250.
(21) Hexanoyl-CoA <=> trans-Hex-2-enoyl-CoA. Hexanoyl-CoA + FAD <=> trans-Hex-2-enoyl-CoA + FADH2 (R04751, EC 1.3.3.6, 1.3.8.7). Catalysed by acyl-CoA oxidase: EEW87_007960; acyl-CoA dehydrogenase: EEW87_001785, EEW87_012115, EEW87_012170.
(22) trans-Hex-2-enoyl-CoA <=> (S)-Hydroxyhexanoyl-CoA. (S)-Hydroxyhexanoyl-CoA <=> trans-Hex-2-enoyl-CoA + H2O (R04749, EC 4.2.1.17). Catalysed by enoyl-CoA hydratase: EEW87_010405.
(23) (S)-Hydroxyhexanoyl-CoA <=> 3-Oxohexanoyl-CoA. Reaction R04748. No gene is listed for this step.
(24) 3-Oxohexanoyl-CoA <=> Butanoyl-CoA + Acetyl-CoA. Acetyl-CoA + Butanoyl-CoA <=> CoA + 3-Oxohexanoyl-CoA (R01177, EC 2.3.1.16, 2.3.1.9). Catalysed by acetyl-CoA C-acetyltransferase: EEW87_000940, EEW87_003125, EEW87_007950, EEW87_010475, EEW87_012100, EEW87_016130, EEW87_016135; acetyl-CoA acyltransferase: EEW87_012100, EEW87_008250.
(25) Butanoyl-CoA <=> Crotonoyl-CoA. Butanoyl-CoA + FAD <=> FADH2 + Crotonoyl-CoA (R01175, EC 1.3.3.6, 1.3.8.7). Catalysed by acyl-CoA oxidase: EEW87_007960; acyl-CoA dehydrogenase: EEW87_001785, EEW87_012115, EEW87_012170.
(26) Crotonoyl-CoA <=> (S)-3-Hydroxybutanoyl-CoA. (S)-3-Hydroxybutanoyl-CoA <=> Crotonoyl-CoA + H2O (R03026, EC 4.2.1.17). Catalysed by enoyl-CoA hydratase: EEW87_010405.
(27) (S)-3-Hydroxybutanoyl-CoA <=> Acetoacetyl-CoA. Reaction R01975. No gene is listed for this step.
(28) Acetoacetyl-CoA <=> Acetyl-CoA. 2 Acetyl-CoA <=> CoA + Acetoacetyl-CoA (R00238, EC 2.3.1.16, 2.3.1.9). Catalysed by acetyl-CoA C-acetyltransferase: EEW87_000940, EEW87_003125, EEW87_007950, EEW87_010475, EEW87_012100, EEW87_016130, EEW87_016135; acetyl-CoA acyltransferase: EEW87_012100, EEW87_008250.

## Tetrahydrofolate biosynthesis, GTP => THF (module M00126, partly present)
(1) GTP <=> Formamidopyrimidine nucleoside triphosphate. GTP + H2O <=> Formamidopyrimidine nucleoside triphosphate (R00428, EC 3.5.4.16). Catalysed by GTP cyclohydrolase IA: folE (EEW87_002590).
(2) Formamidopyrimidine nucleoside triphosphate <=> 2,5-Diaminopyrimidine nucleoside triphosphate. Formamidopyrimidine nucleoside triphosphate + H2O <=> 2,5-Diaminopyrimidine nucleoside triphosphate + Formate (R05046, EC 3.5.4.16). Catalysed by GTP cyclohydrolase IA: folE.
(3) 2,5-Diaminopyrimidine nucleoside triphosphate <=> 2,5-Diamino-6-(5'-triphosphoryl-3',4'-trihydroxy-2'-oxopentyl)-amino-4-oxopyrimidine (R05048, EC 3.5.4.16). Catalysed by GTP cyclohydrolase IA: folE.
(4) 2,5-Diamino-6-(5'-triphosphoryl-3',4'-trihydroxy-2'-oxopentyl)-amino-4-oxopyrimidine <=> 7,8-Dihydroneopterin 3'-triphosphate. 7,8-Dihydroneopterin 3'-triphosphate + H2O <=> 2,5-Diamino-6-(5'-triphosphoryl-3',4'-trihydroxy-2'-oxopentyl)-amino-4-oxopyrimidine (R04639, EC 3.5.4.16). Catalysed by GTP cyclohydrolase IA: folE.
(5) 7,8-Dihydroneopterin 3'-triphosphate <=> Dihydroneopterin phosphate. Reaction R04638. No gene is listed for this step.
(6) Dihydroneopterin phosphate <=> 7,8-Dihydroneopterin. Reaction R04621. No gene is listed for this step.
  Alternative to steps 5-6: 7,8-Dihydroneopterin 3'-triphosphate <=> 7,8-Dihydroneopterin. 7,8-Dihydroneopterin 3'-triphosphate + 3 H2O <=> 7,8-Dihydroneopterin + 3 Orthophosphate (R04620, EC 3.1.3.1). Catalysed by alkaline phosphatase D: EEW87_001220.
(7) 7,8-Dihydroneopterin <=> 6-(Hydroxymethyl)-7,8-dihydropterin. 7,8-Dihydroneopterin <=> Glycolaldehyde + 6-(Hydroxymethyl)-7,8-dihydropterin (R03504, EC 4.1.2.25). Catalysed by dihydroneopterin aldolase / 2-amino-4-hydroxy-6-hydroxymethyldihydropteridine diphosphokinase: folK (EEW87_002600).
(8) 6-(Hydroxymethyl)-7,8-dihydropterin <=> 6-Hydroxymethyl-7,8-dihydropterin diphosphate. ATP + 6-(Hydroxymethyl)-7,8-dihydropterin <=> AMP + 6-Hydroxymethyl-7,8-dihydropterin diphosphate (R03503, EC 2.7.6.3). Catalysed by dihydroneopterin aldolase / 2-amino-4-hydroxy-6-hydroxymethyldihydropteridine diphosphokinase: folK.
(9) From the product of step 7: 6-(Hydroxymethyl)-7,8-dihydropterin <=> Dihydropteroate. 6-(Hydroxymethyl)-7,8-dihydropterin + 4-Aminobenzoate <=> Dihydropteroate + H2O (R03066, EC 2.5.1.15). Catalysed by dihydropteroate synthase: folP (EEW87_002595).
(10) From the product of step 8: 6-Hydroxymethyl-7,8-dihydropterin diphosphate <=> Dihydropteroate. 6-Hydroxymethyl-7,8-dihydropterin diphosphate + 4-Aminobenzoate <=> Diphosphate + Dihydropteroate (R03067, EC 2.5.1.15). Catalysed by dihydropteroate synthase: folP.
(11) Dihydropteroate <=> Dihydrofolate. ATP + Dihydropteroate + L-Glutamate <=> ADP + Orthophosphate + Dihydrofolate (R02237, EC 6.3.2.12, 6.3.2.17). Catalysed by dihydrofolate synthase / folylpolyglutamate synthase: EEW87_005200.
(12) Dihydrofolate <=> Tetrahydrofolate. Tetrahydrofolate + NAD+ <=> Dihydrofolate + NADH + H+ (R00936, EC 1.5.1.3). Catalysed by dihydrofolate reductase: EEW87_005340. Alternatively: Tetrahydrofolate + NADP+ <=> Dihydrofolate + NADPH + H+ (R00939, EC 1.5.1.3). Catalysed by dihydrofolate reductase: EEW87_005340.

## Reductive citrate cycle (Arnon-Buchanan cycle) (module M00173, partly present)
(1) Acetyl-CoA <=> Pyruvate. Reaction R01196 (EEW87_012290, EEW87_012295), as in the alternative to steps 1-3 of module M00307.
(2) Pyruvate <=> Phosphoenolpyruvate. ATP + Pyruvate + Orthophosphate <=> AMP + Phosphoenolpyruvate + Diphosphate (R00206, EC 2.7.9.1). Catalysed by pyruvate, orthophosphate dikinase: EEW87_000615.
(3) Phosphoenolpyruvate <=> Oxaloacetate. Orthophosphate + Oxaloacetate <=> H2O + Phosphoenolpyruvate + CO2 (R00345, EC 4.1.1.31). Catalysed by phosphoenolpyruvate carboxylase: EEW87_000805.
(4) Oxaloacetate <=> (S)-Malate. Reaction R00342 (EEW87_003540), as in step 10 of module M00009.
(5) (S)-Malate <=> Fumarate. Reaction R01082 (fumC), as in step 9 of module M00009.
(6) Fumarate <=> Succinate. Reaction R02164 (sdhA, EEW87_002940, EEW87_002930), as in step 8 of module M00009.
(7) Succinate <=> Succinyl-CoA. Reaction R00405 (sucD, sucC), as in step 7 of module M00009.
(8) Succinyl-CoA <=> 2-Oxoglutarate. Reaction R01197 (EEW87_012290, EEW87_012295), as in the alternative to steps 4-5 of module M00009.
(9) 2-Oxoglutarate <=> Isocitrate. Reaction R00267 (EEW87_003570), as in step 3 of module M00009.
(10) Isocitrate <=> cis-Aconitate. Reaction R01900 (acnA), as in step 2 of module M00009.
(11) cis-Aconitate <=> Citrate. Reaction R01325 (acnA), as in step 2 of module M00009.
(12) Citrate <=> (3S)-Citryl-CoA. Reaction R01322. No gene is listed for this step.
(13) (3S)-Citryl-CoA <=> Oxaloacetate + Acetyl-CoA. Reaction R00354. No gene is listed for this step.

## Cobalamin biosynthesis, aerobic, uroporphyrinogen III => precorrin 2 => cobyrinate a,c-diamide (module M00925, partly present)
(1) Uroporphyrinogen III <=> Precorrin 2. Reaction R03194 (cobA, EEW87_002910), as in step 6 of module M00846.
(2) Precorrin 2 <=> Precorrin 3A. S-Adenosyl-L-methionine + Precorrin 2 <=> S-Adenosyl-L-homocysteine + Precorrin 3A + H+ (R03948, EC 2.1.1.130). Catalysed by precorrin-2 C20-methyltransferase / precorrin-3B C17-methyltransferase: EEW87_009530.
(3) Precorrin 3A <=> Precorrin 3B. Precorrin 3A + Oxygen + NADH + H+ <=> Precorrin 3B + NAD+ + H2O (R05217, EC 1.14.13.83). Catalysed by precorrin-3B synthase: EEW87_16655.
(4) Precorrin 3B <=> Precorrin 4. S-Adenosyl-L-methionine + Precorrin 3B <=> S-Adenosyl-L-homocysteine + Precorrin 4 (R05180, EC 2.1.1.131). Catalysed by precorrin-2 C20-methyltransferase / precorrin-3B C17-methyltransferase: EEW87_009530.
(5) Precorrin 4 <=> Precorrin 5. S-Adenosyl-L-methionine + Precorrin 4 <=> S-Adenosyl-L-homocysteine + Precorrin 5 (R05181, EC 2.1.1.133). Catalysed by precorrin-4/cobalt-precorrin-4 C11-methyltransferase: EEW87_009540.
(6) Precorrin 5 <=> Precorrin 6X. Precorrin 6X + Acetate + S-Adenosyl-L-homocysteine <=> Precorrin 5 + S-Adenosyl-L-methionine + H2O (R05219, EC 2.1.1.152). Catalysed by precorrin-6A synthase: EEW87_009500.
(7) Precorrin 6X <=> Precorrin 6Y. Precorrin 6Y + NADP+ <=> Precorrin 6X + NADPH + H+ (R05150, EC 1.3.1.54). Catalysed by precorrin-6A/cobalt-precorrin-6A reductase: EEW87_009580.
(8) Precorrin 6Y <=> Precorrin 8X. 2 S-Adenosyl-L-methionine + Precorrin 6Y <=> 2 S-Adenosyl-L-homocysteine + Precorrin 8X + CO2 (R05149, EC 2.1.1.132). Catalysed by precorrin-6B C5,15-methyltransferase / cobalt-precorrin-6B C5,C15-methyltransferase: cbiE (EEW87_009545).
(9) Precorrin 8X <=> Hydrogenobyrinate (R05177, EC 5.4.99.61). Catalysed by precorrin-8X/cobalt-precorrin-8 methylmutase: EEW87_009525.
(10) Hydrogenobyrinate <=> Hydrogenobyrinate a,c diamide. Hydrogenobyrinate + 2 L-Glutamine + 2 ATP + 2 H2O <=> Hydrogenobyrinate a,c diamide + 2 Orthophosphate + 2 L-Glutamate + 2 ADP (R05224, EC 6.3.5.9). Catalysed by cobyrinic acid a,c-diamide synthase: EEW87_009560.
(11) Hydrogenobyrinate a,c diamide <=> Cob(II)yrinate a,c diamide. Hydrogenobyrinate a,c diamide + Cobalt ion + ATP + H2O <=> Cob(II)yrinate a,c diamide + Orthophosphate + ADP + H+ (R05227, EC 6.6.1.2). Catalysed by cobaltochelatase CobN: cobN (EEW87_009510).

## Ethylmalonyl pathway (module M00373, partly present)
(1) Acetyl-CoA <=> Acetoacetyl-CoA. Reaction R00238 (EEW87_000940, EEW87_003125, EEW87_007950, EEW87_010475, EEW87_012100, EEW87_016130, EEW87_016135, EEW87_008250), as in step 28 of module M00087.
(2) Acetoacetyl-CoA <=> (R)-3-Hydroxybutanoyl-CoA. Reaction R01977. No gene is listed for this step.
(3) (R)-3-Hydroxybutanoyl-CoA <=> Crotonoyl-CoA. Reaction R03027. No gene is listed for this step.
(4) Crotonoyl-CoA <=> (2S)-Ethylmalonyl-CoA. Reaction R09291. No gene is listed for this step.
(5) (2S)-Ethylmalonyl-CoA <=> (2R)-Ethylmalonyl-CoA (R09979, EC 5.1.99.1). Catalysed by methylmalonyl-CoA/ethylmalonyl-CoA epimerase: mce.
(6) (2R)-Ethylmalonyl-CoA <=> (2S)-Methylsuccinyl-CoA (R09292, EC 5.4.99.63). Catalysed by ethylmalonyl-CoA mutase: EEW87_010525.
(7) (2S)-Methylsuccinyl-CoA <=> 2-Methylfumaryl-CoA. Reaction R09293. No gene is listed for this step.
(8) 2-Methylfumaryl-CoA <=> L-erythro-3-Methylmalyl-CoA. L-erythro-3-Methylmalyl-CoA <=> 2-Methylfumaryl-CoA + H2O (R05076, EC 4.2.1.148). Catalysed by 2-methylfumaryl-CoA hydratase: EEW87_011215.
(9) L-erythro-3-Methylmalyl-CoA <=> Propanoyl-CoA + Glyoxylate. Propanoyl-CoA + Glyoxylate <=> L-erythro-3-Methylmalyl-CoA (R00934, EC 4.1.3.24). Catalysed by malyl-CoA/(S)-citramalyl-CoA lyase: EEW87_011295.
(10) Glyoxylate <=> L-Malyl-CoA. L-Malyl-CoA <=> Acetyl-CoA + Glyoxylate (R00473, EC 4.1.3.24). Catalysed by malyl-CoA/(S)-citramalyl-CoA lyase: EEW87_011295.
(11) L-Malyl-CoA <=> (S)-Malate. Reaction R10612. No gene is listed for this step.
(12) From the product of step 9: Propanoyl-CoA <=> (S)-Methylmalonyl-CoA. Reaction R01859 (EEW87_003765, EEW87_003695, EEW87_005930, EEW87_003815, EEW87_003810), as in step 1 of module M00741.
(13) (S)-Methylmalonyl-CoA <=> (R)-Methylmalonyl-CoA. Reaction R02765 (mce), as in step 2 of module M00741.
(14) (R)-Methylmalonyl-CoA <=> Succinyl-CoA. Reaction R00833 (scpA, EEW87_011750), as in step 3 of module M00741.

## Heme biosynthesis, plants and bacteria, glutamate => heme (module M00121, partly present)
(1) L-Glutamate <=> L-Glutamyl-tRNA(Glu). tRNA(Glu) + L-Glutamate + ATP <=> L-Glutamyl-tRNA(Glu) + Diphosphate + AMP (R05578, EC 6.1.1.17). Catalysed by glutamyl-tRNA synthetase: EEW87_010155.
(2) L-Glutamyl-tRNA(Glu) <=> (S)-4-Amino-5-oxopentanoate. Reaction R04109 (EEW87_002900), as in step 1 of module M00926.
(3) (S)-4-Amino-5-oxopentanoate <=> 5-Aminolevulinate. Reaction R02272 (hemL, EEW87_009390, EEW87_014650), as in step 2 of module M00926.
(4) 5-Aminolevulinate <=> Porphobilinogen. Reaction R00036 (hemB), as in step 3 of module M00926.
(5) Porphobilinogen <=> Hydroxymethylbilane. Reaction R00084 (hemC), as in step 4 of module M00926.
(6) Hydroxymethylbilane <=> Uroporphyrinogen III. Reaction R03165 (EEW87_004555, EEW87_002910), as in step 5 of module M00926.
(7) Uroporphyrinogen III <=> Coproporphyrinogen III. Reaction R03197 (hemE), as in step 6 of module M00926.
(8) Coproporphyrinogen III <=> Protoporphyrinogen IX. Reaction R03220 or R06895. No gene is listed for this step.
(9) Protoporphyrinogen IX <=> Protoporphyrin. Protoporphyrinogen IX + 3 Oxygen <=> Protoporphyrin + 3 Hydrogen peroxide (R03222, EC 1.3.3.4). Catalysed by protoporphyrinogen/coproporphyrinogen III oxidase: hemG.
(10) Protoporphyrin <=> Heme. Protoporphyrin + Fe2+ <=> Heme + 2 H+ (R00310, EC 4.98.1.1). Catalysed by protoporphyrin/coproporphyrin ferrochelatase: hemH.

## Cobalamin biosynthesis, cobyrinate a,c-diamide => cobalamin (module M00122, partly present)
(1) Cob(II)yrinate a,c diamide <=> Adenosyl cobyrinate a,c diamide. 2 ATP + 2 Cob(II)yrinate a,c diamide + [Reduced NADPH---hemoprotein reductase] <=> 2 Triphosphate + 2 Adenosyl cobyrinate a,c diamide + [Oxidized NADPH---hemoprotein reductase] (R12184, EC 2.5.1.17). Catalysed by cob(I)alamin adenosyltransferase: EEW87_010535; cob(I)alamin adenosyltransferase: cobO (EEW87_009555).
(2) Adenosyl cobyrinate a,c diamide <=> Adenosyl cobyrinate hexaamide. Adenosyl cobyrinate a,c diamide + 4 L-Glutamine + 4 ATP + 4 H2O <=> Adenosyl cobyrinate hexaamide + 4 L-Glutamate + 4 Orthophosphate + 4 ADP (R05225, EC 6.3.5.10). Catalysed by adenosylcobyric acid synthase: EEW87_009495.
(3) Adenosyl cobyrinate hexaamide <=> Adenosyl cobinamide. ATP + Adenosyl cobyrinate hexaamide + (R)-1-Aminopropan-2-ol <=> ADP + Orthophosphate + Adenosyl cobinamide (R07302, EC 6.3.1.10). Catalysed by adenosylcobinamide-phosphate synthase: EEW87_009575.
(4) Adenosyl cobinamide <=> Adenosyl cobinamide phosphate. Adenosyl cobinamide + ATP <=> Adenosyl cobinamide phosphate + ADP (R05221, EC 2.7.1.156). Catalysed by adenosylcobinamide kinase / adenosylcobinamide-phosphate guanylyltransferase: EEW87_009570. Alternatively: Adenosyl cobinamide + GTP <=> Adenosyl cobinamide phosphate + GDP (R06558, EC 2.7.1.156). Catalysed by adenosylcobinamide kinase / adenosylcobinamide-phosphate guanylyltransferase: EEW87_009570.
  Alternative to steps 3-4: Adenosyl cobyrinate hexaamide <=> Adenosyl cobinamide phosphate. Adenosyl cobyrinate hexaamide + D-1-Aminopropan-2-ol O-phosphate + ATP <=> Adenosyl cobinamide phosphate + ADP + Orthophosphate (R06529, EC 6.3.1.10). Catalysed by adenosylcobinamide-phosphate synthase: EEW87_009575.
(5) Adenosyl cobinamide phosphate <=> Adenosine-GDP-cobinamide. Adenosyl cobinamide phosphate + GTP <=> Adenosine-GDP-cobinamide + Diphosphate (R05222, EC 2.7.7.62). Catalysed by adenosylcobinamide kinase / adenosylcobinamide-phosphate guanylyltransferase: EEW87_009570.
(6) New starting compound: Dimethylbenzimidazole <=> N1-(5-Phospho-alpha-D-ribosyl)-5,6-dimethylbenzimidazole. Nicotinate D-ribonucleotide + Dimethylbenzimidazole <=> Nicotinate + N1-(5-Phospho-alpha-D-ribosyl)-5,6-dimethylbenzimidazole + H+ (R04148, EC 2.4.2.21). Catalysed by nicotinate-nucleotide--dimethylbenzimidazole phosphoribosyltransferase: bluB (EEW87_009505).
(7) N1-(5-Phospho-alpha-D-ribosyl)-5,6-dimethylbenzimidazole <=> alpha-Ribazole. N1-(5-Phospho-alpha-D-ribosyl)-5,6-dimethylbenzimidazole + H2O <=> alpha-Ribazole + Orthophosphate (R04594, EC 3.1.3.73). Catalysed by ribonuclease H / adenosylcobalamin/alpha-ribazole phosphatase: EEW87_006035.
(8) Adenosine-GDP-cobinamide + alpha-Ribazole <=> Cobamide coenzyme. Reaction R05223. No gene is listed for this step.

## Riboflavin biosynthesis, plants and bacteria, GTP => riboflavin/FMN/FAD (module M00125, partly present)
(1) GTP <=> 2,5-Diamino-6-(5-phospho-D-ribosylamino)pyrimidin-4(3H)-one. GTP + 4 H2O <=> Formate + 2,5-Diamino-6-(5-phospho-D-ribosylamino)pyrimidin-4(3H)-one + 2 Orthophosphate (R00425, EC 3.5.4.25). Catalysed by 3,4-dihydroxy 2-butanone 4-phosphate synthase / GTP cyclohydrolase II: ribB (EEW87_001055).
(2) 2,5-Diamino-6-(5-phospho-D-ribosylamino)pyrimidin-4(3H)-one <=> 5-Amino-6-(5'-phosphoribosylamino)uracil. 2,5-Diamino-6-(5-phospho-D-ribosylamino)pyrimidin-4(3H)-one + H2O <=> 5-Amino-6-(5'-phosphoribosylamino)uracil + Ammonia (R03459, EC 3.5.4.26). Catalysed by diaminohydroxyphosphoribosylaminopyrimidine deaminase / 5-amino-6-(5-phosphoribosylamino)uracil reductase: ribD (EEW87_001065).
(3) 5-Amino-6-(5'-phosphoribosylamino)uracil <=> 5-Amino-6-(5'-phospho-D-ribitylamino)uracil. 5-Amino-6-(5'-phospho-D-ribitylamino)uracil + NADP+ <=> 5-Amino-6-(5'-phosphoribosylamino)uracil + NADPH + H+ (R03458, EC 1.1.1.193). Catalysed by diaminohydroxyphosphoribosylaminopyrimidine deaminase / 5-amino-6-(5-phosphoribosylamino)uracil reductase: ribD.
(4) 5-Amino-6-(5'-phospho-D-ribitylamino)uracil <=> 5-Amino-6-(1-D-ribitylamino)uracil. Reaction R07280. No gene is listed for this step.
(5) New starting compound: D-Ribulose 5-phosphate <=> L-3,4-Dihydroxybutan-2-one 4-phosphate. D-Ribulose 5-phosphate <=> L-3,4-Dihydroxybutan-2-one 4-phosphate + Formate (R07281, EC 4.1.99.12). Catalysed by 3,4-dihydroxy 2-butanone 4-phosphate synthase / GTP cyclohydrolase II: ribB.
(6) 5-Amino-6-(1-D-ribitylamino)uracil + L-3,4-Dihydroxybutan-2-one 4-phosphate <=> 6,7-Dimethyl-8-(D-ribityl)lumazine. 5-Amino-6-(1-D-ribitylamino)uracil + L-3,4-Dihydroxybutan-2-one 4-phosphate <=> 6,7-Dimethyl-8-(D-ribityl)lumazine + 2 H2O + Orthophosphate (R04457, EC 2.5.1.78). Catalysed by 6,7-dimethyl-8-ribityllumazine synthase: EEW87_001050.
(7) 6,7-Dimethyl-8-(D-ribityl)lumazine <=> Riboflavin. 2 6,7-Dimethyl-8-(D-ribityl)lumazine <=> Riboflavin + 5-Amino-6-(1-D-ribitylamino)uracil (R00066, EC 2.5.1.9). Catalysed by riboflavin synthase: EEW87_001060.
(8) Riboflavin <=> FMN. ATP + Riboflavin <=> ADP + FMN (R00549, EC 2.7.1.26). Catalysed by riboflavin kinase / FMN adenylyltransferase: EEW87_009415.
(9) FMN <=> FAD. ATP + FMN <=> Diphosphate + FAD (R00161, EC 2.7.7.2). Catalysed by riboflavin kinase / FMN adenylyltransferase: EEW87_009415.

## Deoxyribonucleotide biosynthesis, ADP/GDP/CDP/UDP => dATP/dGTP/dCTP/dUTP (module M00053, partly present)
(1) ADP <=> dADP. dADP + Thioredoxin disulfide + H2O <=> Thioredoxin + ADP (R02017, EC 1.17.4.1). Catalysed by ribonucleoside-diphosphate reductase alpha chain: EEW87_009235.
(2) dADP <=> dATP. ATP + dADP <=> ADP + dATP (R01137, EC 2.7.4.6). Catalysed by nucleoside-diphosphate kinase: EEW87_005215.
(3) New starting compound: GDP <=> dGDP. dGDP + Thioredoxin disulfide + H2O <=> GDP + Thioredoxin (R02019, EC 1.17.4.1). Catalysed by ribonucleoside-diphosphate reductase alpha chain: EEW87_009235.
(4) dGDP <=> dGTP. ATP + dGDP <=> ADP + dGTP (R01857, EC 2.7.4.6). Catalysed by nucleoside-diphosphate kinase: EEW87_005215.
(5) New starting compound: CDP <=> dCDP. dCDP + Thioredoxin disulfide + H2O <=> Thioredoxin + CDP (R02024, EC 1.17.4.1). Catalysed by ribonucleoside-diphosphate reductase alpha chain: EEW87_009235.
(6) dCDP <=> dCTP. ATP + dCDP <=> ADP + dCTP (R02326, EC 2.7.4.6). Catalysed by nucleoside-diphosphate kinase: EEW87_005215.
(7) New starting compound: UDP <=> dUDP. dUDP + Thioredoxin disulfide + H2O <=> Thioredoxin + UDP (R02018, EC 1.17.4.1). Catalysed by ribonucleoside-diphosphate reductase alpha chain: EEW87_009235.
(8) dUDP <=> dUTP. ATP + dUDP <=> ADP + dUTP (R02331, EC 2.7.4.6). Catalysed by nucleoside-diphosphate kinase: EEW87_005215.

## Leucine degradation, leucine => acetoacetate + acetyl-CoA (module M00036, partly present)
(1) L-Leucine <=> 4-Methyl-2-oxopentanoate. L-Leucine + 2-Oxoglutarate <=> 4-Methyl-2-oxopentanoate + L-Glutamate (R01090, EC 2.6.1.42). Catalysed by branched-chain amino acid aminotransferase: EEW87_008050, EEW87_010200.
(2) 4-Methyl-2-oxopentanoate + Enzyme N6-(lipoyl)lysine => [Dihydrolipoyllysine-residue (2-methylpropanoyl)transferase] S-(3-methylbutanoyl)dihydrolipoyllysine. 4-Methyl-2-oxopentanoate + Thiamin diphosphate <=> 3-Methyl-1-hydroxybutyl-ThPP + CO2 (R07601, EC 1.2.4.4). Catalysed by 2-oxoisovalerate dehydrogenase E1 component subunit alpha: EEW87_001305; 2-oxoisovalerate dehydrogenase E1 component subunit beta: EEW87_001310. Then: 3-Methyl-1-hydroxybutyl-ThPP + Enzyme N6-(lipoyl)lysine <=> [Dihydrolipoyllysine-residue (2-methylpropanoyl)transferase] S-(3-methylbutanoyl)dihydrolipoyllysine + Thiamin diphosphate (R07602, EC 1.2.4.4). Catalysed by 2-oxoisovalerate dehydrogenase E1 component subunit alpha: EEW87_001305; 2-oxoisovalerate dehydrogenase E1 component subunit beta: EEW87_001310.
(3) [Dihydrolipoyllysine-residue (2-methylpropanoyl)transferase] S-(3-methylbutanoyl)dihydrolipoyllysine <=> 3-Methylbutanoyl-CoA + Enzyme N6-(dihydrolipoyl)lysine. 3-Methylbutanoyl-CoA + Enzyme N6-(dihydrolipoyl)lysine <=> CoA + [Dihydrolipoyllysine-residue (2-methylpropanoyl)transferase] S-(3-methylbutanoyl)dihydrolipoyllysine (R04097, EC 2.3.1.168). Catalysed by 2-oxoisovalerate dehydrogenase E2 component (dihydrolipoyl transacylase): EEW87_001315.
(4) Enzyme N6-(dihydrolipoyl)lysine <=> Enzyme N6-(lipoyl)lysine. Reaction R07618 (lpdA), as in step 6 of module M00009.
(5) From the product of step 3: 3-Methylbutanoyl-CoA <=> 3-Methylcrotonyl-CoA. 3-Methylbutanoyl-CoA + FAD <=> 3-Methylcrotonyl-CoA + FADH2 (R04095, EC 1.3.8.7). Catalysed by acyl-CoA dehydrogenase: EEW87_001785, EEW87_012115, EEW87_012170.
(6) 3-Methylcrotonyl-CoA <=> 3-Methylglutaconyl-CoA. Reaction R04138. No gene is listed for this step.
(7) 3-Methylglutaconyl-CoA <=> (S)-3-Hydroxy-3-methylglutaryl-CoA. Reaction R02085. No gene is listed for this step.
(8) (S)-3-Hydroxy-3-methylglutaryl-CoA <=> Acetoacetate. (S)-3-Hydroxy-3-methylglutaryl-CoA <=> Acetyl-CoA + Acetoacetate (R01360, EC 4.1.3.4). Catalysed by hydroxymethylglutaryl-CoA lyase: EEW87_013125.

## Menaquinone biosynthesis, chorismate (+ polyprenyl-PP) => menaquinol (module M00116, partly present)
(1) Chorismate <=> Isochorismate (R01717, EC 5.4.4.2). Catalysed by menaquinone-specific isochorismate synthase: EEW87_012400.
(2) Isochorismate <=> 2-Succinyl-5-enolpyruvyl-6-hydroxy-3-cyclohexene-1-carboxylate. Isochorismate + 2-Oxoglutarate <=> 2-Succinyl-5-enolpyruvyl-6-hydroxy-3-cyclohexene-1-carboxylate + CO2 (R08165, EC 2.2.1.9). Catalysed by 2-succinyl-5-enolpyruvyl-6-hydroxy-3-cyclohexene-1-carboxylate synthase: menD (EEW87_16740).
(3) 2-Succinyl-5-enolpyruvyl-6-hydroxy-3-cyclohexene-1-carboxylate <=> (1R,6R)-6-Hydroxy-2-succinylcyclohexa-2,4-diene-1-carboxylate. Reaction R08166. No gene is listed for this step.
(4) (1R,6R)-6-Hydroxy-2-succinylcyclohexa-2,4-diene-1-carboxylate <=> 2-Succinylbenzoate. 2-Succinylbenzoate + H2O <=> (1R,6R)-6-Hydroxy-2-succinylcyclohexa-2,4-diene-1-carboxylate (R04031, EC 4.2.1.113). Catalysed by o-succinylbenzoate synthase: EEW87_012455.
(5) 2-Succinylbenzoate <=> 2-Succinylbenzoyl-CoA. ATP + 2-Succinylbenzoate + CoA <=> AMP + Diphosphate + 2-Succinylbenzoyl-CoA (R04030, EC 6.2.1.26). Catalysed by o-succinylbenzoate---CoA ligase: EEW87_012515.
(6) 2-Succinylbenzoyl-CoA <=> 1,4-Dihydroxy-2-naphthoyl-CoA. 2-Succinylbenzoyl-CoA <=> 1,4-Dihydroxy-2-naphthoyl-CoA + H2O (R07263, EC 4.1.3.36). Catalysed by naphthoate synthase: EEW87_012495.
(7) 1,4-Dihydroxy-2-naphthoyl-CoA <=> 1,4-Dihydroxy-2-naphthoate. Reaction R07262. No gene is listed for this step.
(8) 1,4-Dihydroxy-2-naphthoate + all-trans-Polyprenyl diphosphate <=> Demethylmenaquinol. all-trans-Polyprenyl diphosphate + 1,4-Dihydroxy-2-naphthoate <=> Demethylmenaquinol + Diphosphate + CO2 (R10757, EC 2.5.1.74). Catalysed by 1,4-dihydroxy-2-naphthoate polyprenyltransferase: EEW87_012520.
(9) Demethylmenaquinol <=> Menaquinol. Demethylmenaquinol + S-Adenosyl-L-methionine <=> Menaquinol + S-Adenosyl-L-homocysteine (R09736, EC 2.1.1.163). Catalysed by demethylmenaquinone methyltransferase / 2-methoxy-6-polyprenyl-1,4-benzoquinol methylase: EEW87_012395.

## Shikimate pathway, phosphoenolpyruvate + erythrose-4P => chorismate (module M00022, partly present)
(1) Phosphoenolpyruvate + D-Erythrose 4-phosphate <=> 2-Dehydro-3-deoxy-D-arabino-heptonate 7-phosphate. Phosphoenolpyruvate + D-Erythrose 4-phosphate + H2O <=> 2-Dehydro-3-deoxy-D-arabino-heptonate 7-phosphate + Orthophosphate (R01826, EC 2.5.1.54). Catalysed by 3-deoxy-7-phosphoheptulonate synthase: EEW87_008490.
(2) 2-Dehydro-3-deoxy-D-arabino-heptonate 7-phosphate <=> 3-Dehydroquinate. 2-Dehydro-3-deoxy-D-arabino-heptonate 7-phosphate <=> 3-Dehydroquinate + Orthophosphate (R03083, EC 4.2.3.4). Catalysed by 3-dehydroquinate synthase: EEW87_006450.
(3) 3-Dehydroquinate <=> 3-Dehydroshikimate. 3-Dehydroquinate <=> 3-Dehydroshikimate + H2O (R03084, EC 4.2.1.10). Catalysed by 3-dehydroquinate dehydratase II: aroQ (EEW87_001640).
(4) 3-Dehydroshikimate <=> Shikimate. Reaction R02413. No gene is listed for this step.
(5) Shikimate <=> Shikimate 3-phosphate. ATP + Shikimate <=> ADP + Shikimate 3-phosphate (R02412, EC 2.7.1.71). Catalysed by shikimate kinase: EEW87_006445.
